Glutathione metabolism in Staphylococcus aureus M1216
Subsystem of AGORA2 Staphylococcus aureus M1216, a genome-scale metabolic model of Staphylococcus aureus M1216, version 2.01. It holds 6 reactions and 4 genes.

reaction | equation | compartment | EC | gene rule | PMID
(5-Glutamyl)-peptide:amino-acid 5-glutamyltransferase | L-3-Cyanoalanine + L-glutamate + H+ ⇌ gamma-Glutamyl-beta-cyanoalanine + H2O | cytosol | 2.3.2.2 | U79_RS15380 | -
(5-Glutamyl)-peptide:amino-acid 5-glutamyltransferase | L-3-Cyanoalanine + L-glutamate + 2 H+ → gamma-Glutamyl-3-aminopropiononitrile + CO2 + H2O | cytosol | 2.3.2.2 | U79_RS15380 | -
Alanyl Aminopeptidase (Cys-Gly) | L-cysteinylglycine + H2O → L-cysteine + Glycine | cytosol | 3.4.11.1, 3.4.11.2, 3.4.11.23, 3.4.13.-, 3.4.13.18 | U79_RS10655 or U79_RS05700 or U79_RS08800 | -
Gamma-Glutamylcysteine Synthetase | ATP + L-cysteine + L-glutamate → ADP + gamma-L-Glutamyl-L-cysteine + H+ + phosphate | cytosol | 6.3.2.2 | - | -
Glutathione Synthetase | ATP + gamma-L-Glutamyl-L-cysteine + Glycine → ADP + Reduced glutathione + H+ + phosphate | cytosol | 6.3.2.3 | - | -
Gamma-glutamyltransferase | L-cysteinylglycine + L-glutamate → Reduced glutathione + H2O | cytosol | 2.3.2.2 | U79_RS15380 | -

Genes: U79_RS15380, U79_RS10655, U79_RS05700, U79_RS08800